ethylene glycol biosynthesis (engineered) in an organism or community that the file does not name
Subsystem of SRR22360818_bin.14 (ParkinsonLab/Chicken_microbiome), a genome-scale metabolic model of an organism or community that the file does not name. It holds 4 reactions and 1 gene.
The model file names no subsystems; reactions are grouped by the subsystem or pathway that their identifiers have in BiGG, VMH, KEGG or MetaCyc, so a group may be only a fragment of its pathway.

1. Ethanol:NADP+ oxidoreductase (rxn00536_c0), EC 1.1.1.2
   NADP + Ethanol <-> H+ + NADPH + Acetaldehyde  (cytosol)
   Genes: k141_3575_28_1266
   KEGG R00746; MetaNetX MNXR95726

2. Glycerol:NADP+ oxidoreductase (rxn00765_c0), EC 1.1.1.2
   NADP + Glycerol <-> H+ + NADPH + D-Glyceraldehyde  (cytosol)
   Genes: k141_3575_28_1266
   KEGG R01041; MetaNetX MNXR95711

3. indole-3-ethanol:NADP+ oxidoreductase (rxn01939_c0), EC 1.1.1.2
   NADP + Tryptophol <-> H+ + NADPH + Indoleacetaldehyde  (cytosol)
   Genes: k141_3575_28_1266
   KEGG R02680; MetaNetX MNXR107662

4. 6-Hydroxyhexanoate:NADP+ oxidoreductase (rxn03546_c0), EC 1.1.1.2
   NADP + 6-Hydroxyhexanoate <-> H+ + NADPH + 6-Oxohexanoate  (cytosol)
   Genes: k141_3575_28_1266
   KEGG R05231; MetaNetX MNXR109407